Path2Models BMID000000142620: Ubiquinone and other terpenoid-quinone biosynthesis
Organism: Listeria monocytogenes J0161
13 reactions and 10 genes.
The model assigns no subsystems; reactions are grouped by the KEGG pathway of their KEGG reaction, so a group may be only a fragment of its pathway. Arrows are two-way because the pipeline did not curate directions.

reaction | equation | compartment | EC | gene rule | PMID
MNXR32993_i: 4-(2-carboxyphenyl)-4-oxobutanoyl-CoA dehydratase (cyclizing) | H2O + 1,4-dihydroxy-2-naphthoyl-CoA(4-) <-> H(+) + 4-(2'-carboxyphenyl)-4-oxobutyryl-CoA | intracellular | 4.1.3.36 | LMOG_00012 | -
MNXR33936_i: O-Succinylbenzoate:CoA ligase (AMP-forming) | diphosphate(3-) + AMP + 4-(2'-carboxyphenyl)-4-oxobutyryl-CoA <-> CoA + 2-succinatobenzoate + ATP | intracellular | 6.2.1.26 | LMOG_00013 | -
MNXR4945_i: (1R,6R)-6-hydroxy-2-succinylcyclohexa-2,4-diene-1-carboxylate hydrolyase (2-succinylbenzoate-forming) | 2-succinatobenzoate + H2O <-> (1R,6R)-2-(3-carboxylatopropanoyl)-6-hydroxycyclohexa-2,4-diene-1-carboxylate | intracellular | 4.2.1.113 | LMOG_02342 | -
MNXR57288_i: 2-succinyl-6-hydroxy-2,4-cyclohexadiene-1-carboxylate synthase | (1R,6R)-2-(3-carboxylatopropanoyl)-6-hydroxycyclohexa-2,4-diene-1-carboxylate + pyruvate <-> 2-succinyl-5-enolpyruvyl-6-hydroxy-3-cyclohexene-1-carboxylate | intracellular | 4.2.99.20 | LMOG_00011 | -
MNXR57284_i: 2-succinyl-5-enolpyruvyl-6-hydroxy-3-cyclohexene-1-carboxylate synthase | H(+) + 2-oxoglutarate + isochorismate(2-) <-> CO(2) + 2-succinyl-5-enolpyruvyl-6-hydroxy-3-cyclohexene-1-carboxylate | intracellular | 2.2.1.9 | LMOG_00010 | -
MNXR59899_i: all-trans-polyprenyl diphosphate:1,4-dihydroxy-2-naphthoate polyprenyltransferase | 1,4-dihydroxy-2-naphthoate + all-trans-Octaprenyl diphosphate <-> diphosphate(3-) + CO(2) + 2-Demethylmenaquinone | intracellular | 2.5.1.74 | LMOG_00007 | -
MNXR59755_i: S-adenosyl-L-methione:demethylmenaquinone methyltransferase | H(+) + S-adenosyl-L-homocysteine + Menaquinone <-> S-adenosyl-L-methionine + 2-Demethylmenaquinone | intracellular | 2.1.1.163 | LMOG_01310 | -
MNXR60302_i: R06859 | H(+) + Phylloquinone + S-adenosyl-L-homocysteine <-> S-adenosyl-L-methionine + demethylphylloquinone | intracellular | 2.1.1.163 | LMOG_01310 | -
MNXR60301_i: R06858 | 1,4-dihydroxy-2-naphthoate + Phytyl diphosphate <-> diphosphate(3-) + CO(2) + demethylphylloquinone | intracellular | 2.5.1.- | LMOG_00007 | -
MNXR60917_i: R08774 | S-adenosyl-L-homocysteine + 2-Polyprenyl-3-methyl-6-methoxy-1,4-benzoquinone <-> S-adenosyl-L-methionine + 2-Polyprenyl-6-methoxy-1,4-benzoquinone | intracellular | 2.1.1.201 | LMOG_01310 | -
MNXR56039_i: methyltransferase | H(+) + S-adenosyl-L-homocysteine + 2-Octaprenyl-3-methyl-6-methoxy-1,4-benzoquinone <-> S-adenosyl-L-methionine + 6-methoxy-2-octaprenyl-1,4-benzoquinone | intracellular | 2.1.1.163, 2.1.1.201 | LMOG_01310 | -
MNXR3070_i: chorismate hydroxymutase | chorismate(2-) <-> isochorismate(2-) | intracellular | 5.4.4.2, 5.4.99.6 | LMOG_00009 | -
MNXR32524_i: L-tyrosine:2-oxoglutarate aminotransferase | 2-oxoglutarate + L-tyrosine zwitterion <-> 3-(4-hydroxyphenyl)pyruvate + L-glutamate | intracellular | 2.6.1.1, 2.6.1.5, 2.6.1.57, 2.6.1.9 | LMOG_01344 or LMOG_01316 | -